Cardiolipin Biosynthesis CL(10:0/10:0/20:0/21:0) (SMP0175545, PW177237)

Organism: Homo sapiens
Category: Metabolic

Summary:
Cardiolipin (CL) is an important component of the inner mitochondrial membrane where it constitutes about 20% of the total lipid composition. It is essential for the optimal function of numerous enzymes that are involved in mitochondrial energy metabolism (Wikipedia). Cardiolipin biosynthesis occurs mainly in the mitochondria, but there also exists an alternative synthesis route for CDP-diacylglycerol that takes place in the endoplasmic reticulum. This second route may supplement this pathway. All membrane-localized enzymes are coloured dark green in the image. First, dihydroxyacetone phosphate (or glycerone phosphate) from glycolysis is used by the cytosolic enzyme glycerol-3-phosphate dehydrogenase [NAD(+)] to synthesize sn-glycerol 3-phosphate. Second, the mitochondrial outer membrane enzyme glycerol-3-phosphate acyltransferase esterifies an acyl-group to the sn-1 position of sn-glycerol 3-phosphate to form 1-acyl-sn-glycerol 3-phosphate (lysophosphatidic acid or LPA). Third, the enzyme 1-acyl-sn-glycerol-3-phosphate acyltransferase converts LPA into phosphatidic acid (PA or 1,2-diacyl-sn-glycerol 3-phosphate) by esterifying an acyl-group to the sn-2 position of the glycerol backbone. PA is then transferred to the inner mitochondrial membrane to continue cardiolipin synthesis. Fourth, magnesium-dependent phosphatidate cytidylyltransferase catalyzes the conversion of PA into CDP-diacylglycerol. Fifth, CDP-diacylglycerol--glycerol-3-phosphate 3-phosphatidyltransferase synthesizes phosphatidylglycerophosphate (PGP). Sixth, phosphatidylglycerophosphatase and protein-tyrosine phosphatase dephosphorylates PGP to form phosphatidylglycerol (PG). Last, cardiolipin synthase catalyzes the synthesis of cardiolipin by transferring a phosphatidyl group from a second CDP-diacylglycerol to PG. It requires a divalent metal cation cofactor.

References:
PMID 16678169, PMID 21173190, PMID 22409430, PMID 18238778, PMID 16460752, PMID 24549054, PMID 7772607, PMID 14702039, PMID 17974005